filtered-Reactions.tbl (DriesClose/Validation-PaRMMoSaHN): TCA cycle IV (2-oxoglutarate decarboxylase)
Organism: an organism or community that the file does not name
25 reactions and 9 genes.

reaction | equation | compartment | EC | gene rule | PMID
rxn00256_c0: acetyl-CoA:oxaloacetate C-acetyltransferase (thioester-hydrolysing) | H2O + Acetyl-CoA + Oxaloacetate => H+ + CoA + Citrate | cytosol | 2.3.3.3, 2.3.3.16, 2.3.3.1, 4.1.3.7 | OCPOBL_08480 | -
rxn00973_c0: citrate hydroxymutase | Citrate <=> Isocitrate | cytosol | 4.2.1.3, 4.2.1.4 | OCPOBL_09740 or OCPOBL_16570 | -
rxn00198_c0: Isocitrate:NADP+ oxidoreductase (decarboxylating) | NADP + Isocitrate => CO2 + 2-Oxoglutarate + NADPH | cytosol | 1.1.1.42 | OCPOBL_08470 | -
rxn00203_c0: 2-Oxoglutarate carboxy-lyase | H+ + 2-Oxoglutarate => CO2 + 4-Oxobutanoate | cytosol | 4.1.1.71 | OCPOBL_03995 or OCPOBL_27655 | -
rxn04675_c0: menaquinone biosynthesis protein-related | H+ + 2-Oxoglutarate + Isochorismate => CO2 + Pyruvate + SHCHC | cytosol | 4.1.1.71 | OCPOBL_03995 or OCPOBL_27655 | -
rxn01387_c0: Isocitrate:NADP+ oxidoreductase (decarboxylating) | NADP + Isocitrate <=> H+ + NADPH + Oxalosuccinate | cytosol | 1.1.1.42 | OCPOBL_08470 | -
rxn00199_c0: oxalosuccinate carboxy-lyase (2-oxoglutarate-forming) | H+ + Oxalosuccinate => CO2 + 2-Oxoglutarate | cytosol | 1.1.1.42 | OCPOBL_08470 | -
rxn15278_c0: Isocitrate:NADP+ oxidoreductase | NADP + D-threo-Isocitric acid <=> H+ + NADPH + Oxalosuccinate | cytosol | 1.1.1.42 | OCPOBL_08470 | -
rxn15279_c0: Isocitrate:NADP+ oxidoreductase | NADP + D-erythro-Isocitric acid <=> H+ + NADPH + Oxalosuccinate | cytosol | 1.1.1.42 | OCPOBL_08470 | -
rxn01388_c0: isocitrate hydro-lyase (cis-aconitate-forming) | Isocitrate <=> H2O + cis-Aconitate | cytosol | 4.2.1.3, 4.2.1.4 | OCPOBL_09740 or OCPOBL_16570 | -
rxn00974_c0: citrate hydro-lyase (cis-aconitate-forming) | Citrate <=> H2O + cis-Aconitate | cytosol | 4.2.1.3, 4.2.1.4 | OCPOBL_09740 or OCPOBL_16570 | -
rxn15280_c0: isocitrate hydro-lyase (cis-aconitate-forming) | D-threo-Isocitric acid <=> H2O + cis-Aconitate | cytosol | 4.2.1.3, 4.2.1.4 | OCPOBL_09740 or OCPOBL_16570 | -
rxn15281_c0: isocitrate hydro-lyase (cis-aconitate-forming) | D-erythro-Isocitric acid <=> H2O + cis-Aconitate | cytosol | 4.2.1.3, 4.2.1.4 | OCPOBL_09740 or OCPOBL_16570 | -
rxn15171_c0: citrate hydroxymutase | Citrate <=> D-threo-Isocitric acid | cytosol | 4.2.1.3, 4.2.1.4 | OCPOBL_09740 or OCPOBL_16570 | -
rxn15022_c0: Isocitrate:NADP+ oxidoreductase (decarboxylating) | NADP + D-threo-Isocitric acid => CO2 + 2-Oxoglutarate + NADPH | cytosol | 1.1.1.42 | OCPOBL_08470 | -
rxn15172_c0: citrate hydroxymutase | Citrate <=> D-erythro-Isocitric acid | cytosol | 4.2.1.3, 4.2.1.4 | OCPOBL_09740 or OCPOBL_16570 | -
rxn15023_c0: Isocitrate:NADP+ oxidoreductase (decarboxylating) | NADP + D-erythro-Isocitric acid => CO2 + 2-Oxoglutarate + NADPH | cytosol | 1.1.1.42 | OCPOBL_08470 | -
rxn00442_c0: alpha-ketoglutarate decarboxylase | CO2 + Succinatesemialdehyde-thiamindiphosphateanion => H+ + TPP + 2-Oxoglutarate | cytosol | 4.1.1.71 | OCPOBL_03995 or OCPOBL_27655 | -
rxn00799_c0: (S)-malate hydro-lyase (fumarate-forming) | L-Malate <=> H2O + Fumarate | cytosol | 4.2.1.2 | OCPOBL_10285 | -
rxn08527_c0: fumarate reductase | Fumarate + Menaquinol 8 => Succinate + Menaquinone 8 | cytosol | 1.3.5.1 | OCPOBL_14030 or OCPOBL_14035 | -
rxn09272_c0: fumarate reductase complex (i.e. FRD, involved in anaerobic respiration, repressed in aerobic respiration) | Succinate + Ubiquinone-8 => Fumarate + Ubiquinol-8 | cytosol | 1.3.5.1 | OCPOBL_14030 or OCPOBL_14035 | -
rxn08528_c0: fumarate reductase | Fumarate + 2-Demethylmenaquinol 8 => Succinate + 2-Demethylmenaquinone 8 | cytosol | 1.3.5.1 | OCPOBL_14030 or OCPOBL_14035 | -
rxn09417_c0: Succinic dehydrogenase | Succinate + Ubiquinone-6 => Fumarate + Ubiquinol-6 | cytosol | 1.3.5.1 | OCPOBL_14030 or OCPOBL_14035 | -
rxn13706_c0: succinate dehydrogenase (menaquinol 7:0 proton) | Fumarate [cytosol] + mql7 [extracellular space] <=> Succinate [cytosol] + Menaquinone 7 [extracellular space] | several | 1.3.5.1 | OCPOBL_14030 or OCPOBL_14035 | -
rxn13707_c0: succinate dehydrogenase (methylmenaquinol 7: 0proton) | Fumarate [cytosol] + methymenaquinol 7 [extracellular space] => Succinate [cytosol] + methylmenaquinone 7 [extracellular space] | several | 1.3.5.1 | OCPOBL_14030 or OCPOBL_14035 | -